Path2Models BMID000000140884: genome-scale metabolic model of Synechococcus elongatus (strain PCC 7942)
Generated automatically from KEGG and MetaCyc with the SuBliMinaL Toolbox for the Path2Models project (PMID 24180668). The file also holds 1009 placeholder transport steps without genes, one for each metabolite, which are not listed.

The model has 914 reactions, 1960 metabolites and 521 genes. Metabolites by compartment: intracellular 964, extracellular 963, biomass 33.
The model assigns no subsystems; reactions are grouped by the KEGG pathway of their KEGG reaction, so a group may be only a fragment of its pathway. Arrows are two-way because the pipeline did not curate directions.

Subsystems (reactions, genes):
- Purine metabolism: 69, 54
- Porphyrin and chlorophyll metabolism: 59, 44
- Fatty acid biosynthesis: 44, 12
- Pyrimidine metabolism: 44, 40
- Glycolysis / Gluconeogenesis: 38, 31
- Arginine and proline metabolism: 35, 25
- Amino sugar and nucleotide sugar metabolism: 31, 26
- Cysteine and methionine metabolism: 31, 28
- Phenylalanine, tyrosine and tryptophan biosynthesis: 29, 19
- Pyruvate metabolism: 28, 29
- Alanine, aspartate and glutamate metabolism: 23, 18
- Valine, leucine and isoleucine biosynthesis: 23, 11
- Aminoacyl-tRNA biosynthesis: 23, 25
- Carotenoid biosynthesis: 23, 7
- Methane metabolism: 22, 29
- Pentose phosphate pathway: 21, 18
- Citrate cycle (TCA cycle): 21, 15
- Glycine, serine and threonine metabolism: 21, 19
- Carbon fixation in photosynthetic organisms: 20, 21
- Glyoxylate and dicarboxylate metabolism: 20, 24
- Ubiquinone and other terpenoid-quinone biosynthesis: 20, 16
- Starch and sucrose metabolism: 19, 18
- Nitrogen metabolism: 19, 14
- Reactions with no subsystem: 18, 28
- Terpenoid backbone biosynthesis: 18, 12
- Folate biosynthesis: 18, 12
- Pantothenate and CoA biosynthesis: 17, 13
- Carbon fixation pathways in prokaryotes: 16, 25
- Glutathione metabolism: 16, 16
- One carbon pool by folate: 16, 11
- Biotin metabolism: 16, 10
- Peptidoglycan biosynthesis: 15, 11
- Fructose and mannose metabolism: 13, 11
- Nicotinate and nicotinamide metabolism: 13, 12
- Valine, leucine and isoleucine degradation: 12, 8
- Sulfur metabolism: 12, 13
- Cyanoamino acid metabolism: 12, 7
- Lysine biosynthesis: 12, 10
- Histidine metabolism: 12, 12
- Tyrosine metabolism: 12, 5
- Glycerolipid metabolism: 10, 10
- Chlorocyclohexane and chlorobenzene degradation: 10, 3
- Thiamine metabolism: 10, 11
- Tryptophan metabolism: 9, 5
- Glycerophospholipid metabolism: 9, 7
- Riboflavin metabolism: 9, 6
- Galactose metabolism: 8, 5
- Biosynthesis of unsaturated fatty acids: 8, 6
- Chloroalkane and chloroalkene degradation: 8, 3
- Phenylalanine metabolism: 7, 5
- Selenocompound metabolism: 7, 6
- Streptomycin biosynthesis: 7, 11
- Lipopolysaccharide biosynthesis: 7, 9
- Phenylpropanoid biosynthesis: 6, 3
- D-Glutamine and D-glutamate metabolism: 6, 7
- Lipoic acid metabolism: 6, 4
- Propanoate metabolism: 5, 7
- Aminobenzoate degradation: 5, 2
- Inositol phosphate metabolism: 4, 3
- Taurine and hypotaurine metabolism: 4, 6
- C5-Branched dibasic acid metabolism: 4, 5
- Butanoate metabolism: 4, 10
- beta-Alanine metabolism: 4, 3
- Bisphenol degradation: 4, 1
- Polyketide sugar unit biosynthesis: 4, 6
- Polycyclic aromatic hydrocarbon degradation: 4, 2
- Pentose and glucuronate interconversions: 3, 3
- Ascorbate and aldarate metabolism: 3, 2
- Fatty acid degradation: 3, 3
- Glucosinolate biosynthesis: 3, 2
- Lysine degradation: 3, 3
- Tropane, piperidine and pyridine alkaloid biosynthesis: 3, 3
- Isoquinoline alkaloid biosynthesis: 3, 3
- Arachidonic acid metabolism: 3, 3
- Nitrotoluene degradation: 3, 1
- Vitamin B6 metabolism: 3, 4
- Atrazine degradation: 3, 1
- Limonene and pinene degradation: 3, 2
- Stilbenoid, diarylheptanoid and gingerol biosynthesis: 2, 2
- Fluorobenzoate degradation: 2, 2
- D-Alanine metabolism: 2, 2
- Toluene degradation: 2, 2
- Naphthalene degradation: 2, 1
- Primary bile acid biosynthesis: 2, 1
- Retinol metabolism: 2, 1
- Biosynthesis of siderophore group nonribosomal peptides: 1, 1
- Novobiocin biosynthesis: 1, 2
- Flavonoid biosynthesis: 1, 1
- Benzoxazinoid biosynthesis: 1, 1
- Butirosin and neomycin biosynthesis: 1, 2
- Biosynthesis of vancomycin group antibiotics: 1, 2
- Tetracycline biosynthesis: 1, 4
- Aflatoxin biosynthesis: 1, 4
- Fatty acid elongation: 1, 1
- Zeatin biosynthesis: 1, 1
- N-Glycan biosynthesis: 1, 1
- Penicillin and cephalosporin biosynthesis: 1, 1
- Biosynthesis of ansamycins: 1, 1
- Styrene degradation: 1, 1

Biomass reaction BIOMASS_REACTION: glycine + L-tyrosine zwitterion + L-aspartate(1-) + L-lysinium(1+) + L-threonine zwitterion + L-isoleucine zwitterion + L-leucine zwitterion + L-valine zwitterion + L-argininium(1+) + L-asparagine zwitterion + glutamate(1-) + L-glutamine zwitterion + L-proline + L-histidine zwitterion + L-alanine zwitterion + L-serine + L-cysteine zwitterion + L-methionine zwitterion + L-phenylalanine + L-tryptophan zwitterion + AMP + GMP(3-) + CMP + UMP(2-) + dAMP + dGMP(2-) + dCMP(2-) + dTMP + glycogen + ATP => ADP + phosphate + biomass